28127.0 (lanl/friendlyNets): Fatty Acid Degradation
Organism: Hoylesella buccalis
8 reactions and 1 gene.
The model file names no subsystems; reactions are grouped by the subsystem or pathway that their identifiers have in BiGG, VMH, KEGG or MetaCyc, so a group may be only a fragment of its pathway.

1. Octanoyl-CoA:oxygen 2-oxidoreductase (rxn02679_c0), EC 1.3.3.6, 1.3.99.-, 1.3.99.13
   FAD + Octanoyl-CoA + H+ <=> FADH2 + (2E)-Octenoyl-CoA  (cytosol)
   Genes: UEA63405.1

2. Lauroyl-CoA:(acceptor) 2,3-oxidoreductase (rxn02720_c0), EC 1.3.3.6, 1.3.99.-, 1.3.99.13
   Lauroyl-CoA + FAD + H+ <=> (2E)-Dodecenoyl-CoA + FADH2  (cytosol)
   Genes: UEA63405.1

3. Decanoyl-CoA:(acceptor) 2,3-oxidoreductase (rxn03253_c0), EC 1.3.3.6, 1.3.99.-, 1.3.99.13
   Decanoyl-CoA + FAD + H+ <=> (2E)-Decenoyl-CoA + FADH2  (cytosol)
   Genes: UEA63405.1

4. Glutaryl-CoA:(acceptor) 2,3-oxidoreductase (decarboxylating) (rxn01802_c0), EC 1.3.99.7
   Glutaryl-CoA + FAD + H+ => Crotonyl-CoA + CO2 + FADH2  (cytosol)
   Genes: UEA63405.1

5. Butanoyl-CoA:oxygen 2-oxidoreductase (rxn00872_c0), EC 1.3.3.6, 1.3.8.1, 1.3.99.-
   Crotonyl-CoA + FADH2 => Butyryl-CoA + FAD + H+  (cytosol)
   Genes: UEA63405.1

6. Tetradecanoyl-CoA:(acceptor) 2,3-oxidoreductase (rxn02803_c0), EC 1.3.3.6, 1.3.99.-, 1.3.99.13
   FAD + H+ + Myristoyl-CoA <=> (2E)-Tetradecenoyl-CoA + FADH2  (cytosol)
   Genes: UEA63405.1

7. Palmitoyl-CoA:oxygen 2-oxidoreductase (rxn00946_c0), EC 1.3.3.6, 1.3.8.9, 1.3.99.-
   FAD + H+ + Palmitoyl-CoA <=> (2E)-Hexadecenoyl-CoA + FADH2  (cytosol)
   Genes: UEA63405.1

8. Hexanoyl-CoA:(acceptor) 2,3-oxidoreductase (rxn03251_c0), EC 1.3.3.6, 1.3.8.1, 1.3.99.-
   Hexanoyl-CoA + FAD + H+ <=> (2E)-Hexenoyl-CoA + FADH2  (cytosol)
   Genes: UEA63405.1